Biosynthesis of secondary metabolites - Sphingobium sp. RAC03 (part 2 of 3)
KEGG pathway sphr01110
Organism: Sphingobium sp. RAC03 (Prokaryotes > Bacteria > Alphaproteobacteria > Sphingobium)
The steps and any description are KEGG's general ones. This genome's genes are matched to them by orthology.

[Siroheme biosynthesis, glutamyl-tRNA => siroheme (module M00846, partly present)]
Step 2: (S)-4-Amino-5-oxopentanoate <=> 5-Aminolevulinate. Reaction R02272. No gene is listed for this step.
Step 3: 5-Aminolevulinate <=> Porphobilinogen. Reaction R00036 (BSY17_2455), as in step 4 of module M00121.
Step 4: Porphobilinogen <=> Hydroxymethylbilane. Reaction R00084 (hemC), as in step 5 of module M00121.
Step 5: Hydroxymethylbilane <=> Uroporphyrinogen III. Reaction R03165 (BSY17_1686), as in step 6 of module M00121.
Step 6: Uroporphyrinogen III <=> Precorrin 2. 2 S-Adenosyl-L-methionine + Uroporphyrinogen III <=> 2 S-Adenosyl-L-homocysteine + Precorrin 2 (R03194, EC 2.1.1.107). Catalysed by uroporphyrin-III C-methyltransferase / precorrin-2 dehydrogenase / sirohydrochlorin ferrochelatase: BSY17_1959; uroporphyrin-III C-methyltransferase: cobA (BSY17_1024), cobA (BSY17_624).
Step 7: Precorrin 2 <=> Sirohydrochlorin. Precorrin 2 + NAD+ <=> Sirohydrochlorin + NADH + H+ (R03947, EC 1.3.1.76). Catalysed by uroporphyrin-III C-methyltransferase / precorrin-2 dehydrogenase / sirohydrochlorin ferrochelatase: BSY17_1959.
Step 8: Sirohydrochlorin <=> Siroheme. Siroheme + 2 H+ <=> Fe2+ + Sirohydrochlorin (R02864, EC 4.99.1.4). Catalysed by uroporphyrin-III C-methyltransferase / precorrin-2 dehydrogenase / sirohydrochlorin ferrochelatase: BSY17_1959.

[Glyoxylate cycle (module M00012, partly present)]
Step 1: Acetyl-CoA + Oxaloacetate <=> Citrate. Citrate + CoA <=> Acetyl-CoA + H2O + Oxaloacetate (R00351, EC 2.3.3.1). Catalysed by citrate synthase: gltA (BSY17_3048).
Step 2: Citrate <=> cis-Aconitate. Citrate <=> cis-Aconitate + H2O (R01325, EC 4.2.1.3). Catalysed by aconitate hydratase: acnA (BSY17_2582).
Step 3: cis-Aconitate <=> Isocitrate. Isocitrate <=> cis-Aconitate + H2O (R01900, EC 4.2.1.3). Catalysed by aconitate hydratase: acnA.
Step 4: Isocitrate <=> Glyoxylate. Isocitrate <=> Succinate + Glyoxylate (R00479, EC 4.1.3.1). Catalysed by isocitrate/methylisocitrate lyase: BSY17_1991.
Step 5: Acetyl-CoA + Glyoxylate <=> (S)-Malate. (S)-Malate + CoA <=> Acetyl-CoA + H2O + Glyoxylate (R00472, EC 2.3.3.9). Catalysed by malate synthase: glcB (BSY17_593).
Step 6: (S)-Malate <=> Oxaloacetate. Reaction R00342. No gene is listed for this step.

[Ornithine-ammonia cycle (module M00978, partly present)]
Step 1: Ammonia <=> L-Glutamine. ATP + L-Glutamate + Ammonia <=> ADP + Orthophosphate + L-Glutamine (R00253, EC 6.3.1.2). Catalysed by glutamine synthetase: glnA (BSY17_622).
Step 2: L-Glutamine <=> Carbamoyl phosphate. 2 ATP + L-Glutamine + HCO3- + H2O <=> 2 ADP + Orthophosphate + L-Glutamate + Carbamoyl phosphate (R00575, EC 6.3.5.5). Catalysed by carbamoyl-phosphate synthase large subunit: carB (BSY17_406); carbamoyl-phosphate synthase small subunit: carA (BSY17_410).
Step 3: Carbamoyl phosphate <=> L-Citrulline. Carbamoyl phosphate + L-Ornithine <=> Orthophosphate + L-Citrulline (R01398, EC 2.1.3.3). Catalysed by ornithine carbamoyltransferase: argF (BSY17_821).
Step 4: L-Citrulline <=> N-(L-Arginino)succinate. ATP + L-Citrulline + L-Aspartate <=> AMP + Diphosphate + N-(L-Arginino)succinate (R01954, EC 6.3.4.5). Catalysed by argininosuccinate synthase: argG (BSY17_869).
Step 5: N-(L-Arginino)succinate <=> L-Arginine. N-(L-Arginino)succinate <=> Fumarate + L-Arginine (R01086, EC 4.3.2.1). Catalysed by argininosuccinate lyase: argH (BSY17_1956).
Step 6: L-Arginine <=> CO2 + Ammonia. Reaction R13308. No gene is listed for this step.

[Phenylalanine biosynthesis, chorismate => phenylpyruvate => phenylalanine (module M00024, partly present)]
Step 1: Chorismate <=> Prephenate (R01715, EC 5.4.99.5). Catalysed by chorismate mutase: BSY17_2320.
Step 2: Prephenate <=> Phenylpyruvate. Prephenate <=> Phenylpyruvate + H2O + CO2 (R01373, EC 4.2.1.51). Catalysed by prephenate dehydratase: BSY17_1943.
Step 3: Phenylpyruvate <=> L-Phenylalanine. L-Phenylalanine + 2-Oxoglutarate <=> Phenylpyruvate + L-Glutamate (R00694, EC 2.6.1.1, 2.6.1.9). Catalysed by aspartate aminotransferase: BSY17_784; histidinol-phosphate aminotransferase: hisC, BSY17_1953, BSY17_734.

[Pantothenate biosynthesis, valine/L-aspartate => pantothenate (module M00119, partly present)]
Step 1: L-Valine <=> 3-Methyl-2-oxobutanoic acid. Reaction R01214 (ilvE), as in step 5 of module M00019.
Step 2: 3-Methyl-2-oxobutanoic acid <=> 2-Dehydropantoate. 5,10-Methylenetetrahydrofolate + 3-Methyl-2-oxobutanoic acid + H2O <=> Tetrahydrofolate + 2-Dehydropantoate (R01226, EC 2.1.2.11). Catalysed by 3-methyl-2-oxobutanoate hydroxymethyltransferase: panB (BSY17_2055).
Step 3: 2-Dehydropantoate <=> (R)-Pantoate. Reaction R02472. No gene is listed for this step.
Step 4: New starting compound: L-Aspartate <=> beta-Alanine. Reaction R00489. No gene is listed for this step.
Step 5: (R)-Pantoate + beta-Alanine <=> Pantothenate. ATP + (R)-Pantoate + beta-Alanine <=> AMP + Diphosphate + Pantothenate (R02473, EC 6.3.2.1). Catalysed by pantoate--beta-alanine ligase: panC (BSY17_1445).

[Trehalose biosynthesis, D-glucose-1P => trehalose (module M00565, partly present)]
Step 1: D-Glucose 1-phosphate <=> ADP-glucose. ATP + D-Glucose 1-phosphate <=> Diphosphate + ADP-glucose (R00948, EC 2.7.7.27). Catalysed by glucose-1-phosphate adenylyltransferase: glgC (BSY17_2614).
Step 2: ADP-glucose <=> Amylose. ADP-glucose + Amylose <=> ADP + Amylose (R02421, EC 2.4.1.21). Catalysed by starch synthase: glgA (BSY17_2615).
Step 3: Amylose <=> Starch (R02110, EC 2.4.1.18). Catalysed by 1,4-alpha-glucan branching enzyme: glgB (BSY17_2613).
Step 4: Starch <=> Maltodextrin. Reaction R11261. No gene is listed for this step.
Step 5: Maltodextrin <=> 1-alpha-D-[(1->4)-alpha-D-Glucosyl](n-1)-alpha-D-glucopyranoside. Reaction R01824. No gene is listed for this step.
Step 6: 1-alpha-D-[(1->4)-alpha-D-Glucosyl](n-1)-alpha-D-glucopyranoside <=> alpha,alpha-Trehalose. Reaction R11256. No gene is listed for this step.

[C10-C20 isoprenoid biosynthesis, bacteria (module M00364, partly present)]
Step 1: Dimethylallyl diphosphate + Isopentenyl diphosphate <=> Geranyl diphosphate. Dimethylallyl diphosphate + Isopentenyl diphosphate <=> Diphosphate + Geranyl diphosphate (R01658, EC 2.5.1.1). Catalysed by farnesyl diphosphate synthase: BSY17_2765.
Step 2: Geranyl diphosphate + Isopentenyl diphosphate <=> trans,trans-Farnesyl diphosphate. Geranyl diphosphate + Isopentenyl diphosphate <=> Diphosphate + trans,trans-Farnesyl diphosphate (R02003, EC 2.5.1.10). Catalysed by farnesyl diphosphate synthase: BSY17_2765.
Step 3: trans,trans-Farnesyl diphosphate + Isopentenyl diphosphate <=> Geranylgeranyl diphosphate. Reaction R02061. No gene is listed for this step.

[Lutein biosynthesis, plants, lycopene => lutein (module M01040, partly present)]
Step 1: Lycopene <=> delta-Carotene. Reaction R06963. No gene is listed for this step.
Step 2: delta-Carotene <=> alpha-Carotene (R06962, EC 5.5.1.19). Catalysed by lycopene beta-cyclase: crtY.
Step 3: alpha-Carotene <=> Zeinoxanthin. alpha-Carotene + 2 Reduced ferredoxin + H+ + Oxygen <=> Zeinoxanthin + 2 Oxidized ferredoxin + H2O (R07530, EC 1.14.15.24). Catalysed by beta-carotene 3-hydroxylase: BSY17_1741.
Step 4: Zeinoxanthin <=> Lutein. Reaction R07531. No gene is listed for this step.

[Further reactions]
Delta7-Avenasterol <=> 5-Dehydroavenasterol. Delta7-Avenasterol + 2 Ferrocytochrome b5 + Oxygen + 2 H+ <=> 5-Dehydroavenasterol + 2 Ferricytochrome b5 + 2 H2O (R07486, EC 1.14.19.20). Catalysed by Delta7-sterol 5-desaturase: BSY17_1944.
Episterol <=> 5-Dehydroepisterol. Episterol + 2 Ferrocytochrome b5 + Oxygen + 2 H+ <=> 5-Dehydroepisterol + 2 Ferricytochrome b5 + 2 H2O (R07491, EC 1.14.19.20). Catalysed by Delta7-sterol 5-desaturase: BSY17_1944.
3-Oxo-OPC8-CoA <=> OPC6-CoA. OPC6-CoA + Acetyl-CoA <=> CoA + 3-Oxo-OPC8-CoA (R07891, EC 2.3.1.16). Catalysed by acetyl-CoA acyltransferase: BSY17_3804.
3-Oxo-OPC6-CoA <=> OPC4-CoA. OPC4-CoA + Acetyl-CoA <=> CoA + 3-Oxo-OPC6-CoA (R07895, EC 2.3.1.16). Catalysed by acetyl-CoA acyltransferase: BSY17_3804.
3-Oxo-OPC4-CoA <=> (+)-7-Isojasmonic acid CoA. (+)-7-Isojasmonic acid CoA + Acetyl-CoA <=> CoA + 3-Oxo-OPC4-CoA (R07899, EC 2.3.1.16). Catalysed by acetyl-CoA acyltransferase: BSY17_3804.
Acetyl-CoA <=> Acetoacetyl-CoA. 2 Acetyl-CoA <=> CoA + Acetoacetyl-CoA (R00238, EC 2.3.1.16, 2.3.1.9). Catalysed by acetyl-CoA C-acetyltransferase: BSY17_263, BSY17_2695, BSY17_3804, BSY17_3807, BSY17_3844.
2-Phosphoglycolate <=> Glycolate. 2-Phosphoglycolate + H2O <=> Glycolate + Orthophosphate (R01334, EC 3.1.3.18). Catalysed by phosphoglycolate phosphatase: BSY17_1088.
Hydrogen peroxide <=> Oxygen. 2 Hydrogen peroxide <=> Oxygen + 2 H2O (R00009, EC 1.11.1.6). Catalysed by catalase: BSY17_1389, katA (BSY17_1845), BSY17_3228, BSY17_3754.
Glycine <=> L-Serine. 5,10-Methylenetetrahydrofolate + Glycine + H2O <=> Tetrahydrofolate + L-Serine (R00945, EC 2.1.2.1). Catalysed by glycine hydroxymethyltransferase: BSY17_616.
Hydroxypyruvate <=> D-Glycerate. D-Glycerate + NAD+ <=> Hydroxypyruvate + NADH + H+ (R01388, EC 1.1.1.26, 1.1.1.81). Catalysed by glyoxylate reductase: BSY17_2577; glyoxylate/hydroxypyruvate reductase: BSY17_3526.
Hydroxypyruvate <=> D-Glycerate. D-Glycerate + NADP+ <=> Hydroxypyruvate + NADPH + H+ (R01392, EC 1.1.1.79, 1.1.1.81). Catalysed by glyoxylate/hydroxypyruvate reductase: BSY17_3526.
D-Glycerate <=> 3-Phospho-D-glycerate. ATP + D-Glycerate <=> ADP + 3-Phospho-D-glycerate (R01514, EC 2.7.1.31). Catalysed by D-glycerate 3-kinase: BSY17_964.
Glycine <=> Ammonia. Glycine + Tetrahydrofolate + NAD+ <=> 5,10-Methylenetetrahydrofolate + Ammonia + CO2 + NADH + H+ (R01221, EC 1.4.1.27). Catalysed by glycine cleavage system P protein (glycine dehydrogenase) subunit 1: BSY17_2307; glycine cleavage system P protein (glycine dehydrogenase) subunit 2: BSY17_2309; dihydrolipoyl dehydrogenase: lpdA (BSY17_2255), lpdA (BSY17_2934); glycine cleavage system T protein (aminomethyltransferase): gcvT (BSY17_2305); glycine cleavage system H protein: gcvH (BSY17_2306).
Demethylmenaquinol <=> Menaquinol. Demethylmenaquinol + S-Adenosyl-L-methionine <=> Menaquinol + S-Adenosyl-L-homocysteine (R09736, EC 2.1.1.163). Catalysed by demethylmenaquinone methyltransferase / 2-methoxy-6-polyprenyl-1,4-benzoquinol methylase: BSY17_766.
D-Fructose 6-phosphate <=> D-Mannose 6-phosphate. D-Mannose 6-phosphate <=> D-Fructose 6-phosphate (R00772, EC 5.3.1.8). Catalysed by mannose-6-phosphate isomerase: BSY17_676.
D-Mannose 6-phosphate <=> D-Mannose 1-phosphate (R01818, EC 5.4.2.8). Catalysed by phosphomannomutase: BSY17_1448, BSY17_2985.
D-Mannose 1-phosphate <=> GDP-mannose. GTP + D-Mannose 1-phosphate <=> Diphosphate + GDP-mannose (R00885, EC 2.7.7.13). Catalysed by mannose-1-phosphate guanylyltransferase: BSY17_2986.
Glycine <=> 5-Aminolevulinate. Succinyl-CoA + Glycine <=> 5-Aminolevulinate + CoA + CO2 (R00830, EC 2.3.1.37). Catalysed by 5-aminolevulinate synthase: hemA (BSY17_219).
Anthraniloyl-CoA <=> 2-Methylquinolin-4-ol. Anthraniloyl-CoA + 2 Malonyl-CoA <=> 2-Methylquinolin-4-ol + 3 CO2 + 3 CoA (R12049, EC 2.3.1.-). Catalysed by acyl carrier protein: BSY17_2315, acpP (BSY17_2752), BSY17_364.
Indoleglycerol phosphate <=> Indole. Indoleglycerol phosphate <=> Indole + D-Glyceraldehyde 3-phosphate (R02340, EC 4.2.1.20). Catalysed by tryptophan synthase alpha chain: trpA; tryptophan synthase beta chain: trpB.
L-Methionine <=> S-Adenosyl-L-methionine. Orthophosphate + Diphosphate + S-Adenosyl-L-methionine <=> ATP + L-Methionine + H2O (R00177, EC 2.5.1.6). Catalysed by S-adenosylmethionine synthetase: metK (BSY17_526).
L-Tryptophan <=> 7-Chloro-L-tryptophan. L-Tryptophan + FADH2 + Cl- + Oxygen + H+ <=> 7-Chloro-L-tryptophan + FAD + 2 H2O (R09570, EC 1.14.19.9). Catalysed by tryptophan 7-halogenase: BSY17_3555, BSY17_3569.
Canthaxanthin <=> Phoenicoxanthin. Canthaxanthin + 2 Reduced ferredoxin + H+ + Oxygen <=> Phoenicoxanthin + 2 Oxidized ferredoxin + H2O (R07568, EC 1.14.15.24). Catalysed by beta-carotene 3-hydroxylase: BSY17_1741.
Phoenicoxanthin <=> Astaxanthin. Phoenicoxanthin + 2 Reduced ferredoxin + H+ + Oxygen <=> Astaxanthin + 2 Oxidized ferredoxin + H2O (R07572, EC 1.14.15.24). Catalysed by beta-carotene 3-hydroxylase: BSY17_1741.
L-Arogenate <=> L-Tyrosine. L-Arogenate + NAD+ <=> L-Tyrosine + CO2 + NADH + H+ (R00732, EC 1.3.1.43). Catalysed by cyclohexadieny/prephenate dehydrogenase: BSY17_1335.
L-Arogenate <=> L-Phenylalanine. L-Arogenate <=> L-Phenylalanine + H2O + CO2 (R00691, EC 4.2.1.51). Catalysed by prephenate dehydratase: BSY17_1943.
L-Glutamate + L-Cysteine => gamma-L-Glutamyl-L-cysteine. ATP + L-Glutamate + L-Cysteine <=> ADP + Orthophosphate + gamma-L-Glutamyl-L-cysteine (R00894, EC 6.3.2.2). Catalysed by glutamate---cysteine ligase: BSY17_1488.
L-Histidine => Hercynine. L-Histidine + 3 S-Adenosyl-L-methionine + H+ <=> Hercynine + 3 S-Adenosyl-L-homocysteine (R01169, EC 2.1.1.44). Catalysed by L-histidine Nalpha-methyltransferase: egtD (BSY17_1900).
trans,trans-Farnesyl diphosphate <=> di-trans,poly-cis-Undecaprenyl diphosphate. trans,trans-Farnesyl diphosphate + 8 Isopentenyl diphosphate <=> di-trans,poly-cis-Undecaprenyl diphosphate + 8 Diphosphate (R06447, EC 2.5.1.31). Catalysed by undecaprenyl diphosphate synthase: uppS (BSY17_2428).
trans,trans-Farnesyl diphosphate <=> all-trans-Octaprenyl diphosphate. trans,trans-Farnesyl diphosphate + 5 Isopentenyl diphosphate <=> all-trans-Octaprenyl diphosphate + 5 Diphosphate (R09248, EC 2.5.1.90). Catalysed by octaprenyl-diphosphate synthase: BSY17_2319.
Acyl-carrier protein + Malonyl-CoA <=> Malonyl-[acyl-carrier protein]. Malonyl-CoA + Acyl-carrier protein <=> CoA + Malonyl-[acyl-carrier protein] (R01626, EC 2.3.1.39). Catalysed by [acyl-carrier-protein] S-malonyltransferase: fabD (BSY17_2728).
Acetyl-CoA <=> Malonyl-CoA. ATP + Acetyl-CoA + HCO3- <=> ADP + Orthophosphate + Malonyl-CoA (R00742, EC 6.4.1.2). Catalysed by acetyl-CoA carboxylase, biotin carboxylase subunit: accC (BSY17_2205); acetyl-CoA carboxylase carboxyl transferase subunit alpha: accA (BSY17_2441); acetyl-CoA carboxylase carboxyl transferase subunit beta: accD (BSY17_133); acetyl-CoA carboxylase biotin carboxyl carrier protein: accB (BSY17_2206).
Acetaldehyde <=> Acetate. Acetaldehyde + NAD+ + H2O <=> Acetate + NADH + H+ (R00710, EC 1.2.1.3). Catalysed by aldehyde dehydrogenase (NAD+): BSY17_2019, BSY17_3508, BSY17_3720, BSY17_3722, BSY17_3744, BSY17_3876, BSY17_925.
Acetate <=> Acetyl-CoA. ATP + Acetate + CoA <=> AMP + Diphosphate + Acetyl-CoA (R00235, EC 6.2.1.1). Catalysed by acetyl-CoA synthetase: acs (BSY17_1622), acs (BSY17_1769), acs (BSY17_2554), BSY17_3725.
Propanoyl-CoA + Acetyl-CoA <=> 2-Methylacetoacetyl-CoA. Propanoyl-CoA + Acetyl-CoA <=> CoA + 2-Methylacetoacetyl-CoA (R00927, EC 2.3.1.16). Catalysed by acetyl-CoA acyltransferase: BSY17_3804.
cis-beta-D-Glucosyl-2-hydroxycinnamate <=> cis-2-Hydroxycinnamate. cis-beta-D-Glucosyl-2-hydroxycinnamate + H2O <=> cis-2-Hydroxycinnamate + D-Glucose (R04998, EC 3.2.1.21). Catalysed by beta-glucosidase: BSY17_2838, BSY17_3202, BSY17_3552, BSY17_3565; beta-glucosidase: BSY17_3626, BSY17_3944.
Acetaldehyde <=> Acetate. Acetaldehyde + NADP+ + H2O <=> Acetate + NADPH + H+ (R00711, EC 1.2.1.-). Catalysed by aldehyde dehydrogenase: BSY17_1611, BSY17_3994.
Malonyl-CoA <=> Dodecanoyl-[acyl-carrier protein]. Malonyl-CoA + Acetyl-CoA <=> Dodecanoyl-[acyl-carrier protein] (R11671). Catalysed by 3-oxoacyl-[acyl-carrier protein] reductase: BSY17_2025, fabG (BSY17_2731), BSY17_3906; enoyl-[acyl-carrier protein] reductase I: BSY17_1775; [acyl-carrier-protein] S-malonyltransferase: fabD.
L-Aspartate <=> Oxaloacetate. L-Aspartate + 2-Oxoglutarate <=> Oxaloacetate + L-Glutamate (R00355, EC 2.6.1.1). Catalysed by aspartate aminotransferase: BSY17_784.
Oxaloacetate <=> Phosphoenolpyruvate. ATP + Oxaloacetate <=> ADP + Phosphoenolpyruvate + CO2 (R00341, EC 4.1.1.49). Catalysed by phosphoenolpyruvate carboxykinase (ATP): pckA (BSY17_754).
Pyruvate <=> Phosphoenolpyruvate. ATP + Pyruvate <=> ADP + Phosphoenolpyruvate (R00200, EC 2.7.1.40). Catalysed by pyruvate kinase: pyk (BSY17_707).
Pyruvate <=> Acetyl-CoA. Pyruvate + CoA + NAD+ <=> Acetyl-CoA + CO2 + NADH + H+ (R00209, EC 1.2.1.104). Catalysed by pyruvate dehydrogenase E1 component subunit alpha: pdhA (BSY17_396); pyruvate dehydrogenase E1 component subunit beta: BSY17_395; dihydrolipoyl dehydrogenase: lpdA; pyruvate dehydrogenase E2 component (dihydrolipoyllysine-residue acetyltransferase): BSY17_2932, BSY17_3902, BSY17_560.
Feruloyl-CoA <=> 4-Hydroxy-3-methoxyphenyl-beta-hydroxypropanoyl-CoA. Feruloyl-CoA + H2O <=> 4-Hydroxy-3-methoxyphenyl-beta-hydroxypropanoyl-CoA (R05772, EC 4.1.2.61). Catalysed by feruloyl-CoA hydratase/lyase: BSY17_3548.
4-Hydroxy-3-methoxyphenyl-beta-hydroxypropanoyl-CoA <=> 4-Hydroxy-3-methoxy-benzaldehyde. 4-Hydroxy-3-methoxyphenyl-beta-hydroxypropanoyl-CoA <=> 4-Hydroxy-3-methoxy-benzaldehyde + Acetyl-CoA (R05773, EC 4.1.2.61). Catalysed by feruloyl-CoA hydratase/lyase: BSY17_3548.
L-Tyrosine <=> 3-(4-Hydroxyphenyl)pyruvate. L-Tyrosine + 2-Oxoglutarate <=> 3-(4-Hydroxyphenyl)pyruvate + L-Glutamate (R00734, EC 2.6.1.1, 2.6.1.9). Catalysed by aspartate aminotransferase: BSY17_784; histidinol-phosphate aminotransferase: hisC, BSY17_1953, BSY17_734.
all-trans-Neurosporene <=> beta-Zeacarotene (R04801, EC 5.5.1.19). Catalysed by lycopene beta-cyclase: crtY.
Dimethylallyl diphosphate <=> tRNA containing 6-isopentenyladenosine. Dimethylallyl diphosphate + tRNA adenine <=> Diphosphate + tRNA containing 6-isopentenyladenosine (R01122, EC 2.5.1.75). Catalysed by tRNA dimethylallyltransferase: miaA (BSY17_2594).
Dimethylallyl diphosphate <=> 1-Hydroxy-2-methyl-2-butenyl 4-diphosphate. Dimethylallyl diphosphate + 2 Oxidized ferredoxin + H2O <=> 1-Hydroxy-2-methyl-2-butenyl 4-diphosphate + 2 Reduced ferredoxin + 2 H+ (R08210, EC 1.17.7.4). Catalysed by 4-hydroxy-3-methylbut-2-en-1-yl diphosphate reductase: ispH.
Menaquinone <=> Menaquinol. Menaquinone + H+ + NADH <=> Menaquinol + NAD+ (R02964, EC 1.6.5.2). Catalysed by NAD(P)H dehydrogenase (quinone): wrbA (BSY17_2790); NAD(P)H dehydrogenase (quinone): BSY17_935.
Isochorismate <=> Salicylate. Isochorismate <=> Salicylate + Pyruvate (R06602, EC 4.2.99.21). Catalysed by isochorismate pyruvate lyase: BSY17_2403.
Phylloquinol <=> Phylloquinone. Phylloquinone + NADH + H+ <=> Phylloquinol + NAD+ (R03816, EC 1.6.5.2). Catalysed by NAD(P)H dehydrogenase (quinone): wrbA; NAD(P)H dehydrogenase (quinone): BSY17_935.
Diacetyl <=> (S)-Acetoin. Diacetyl + NADH + H+ <=> (S)-Acetoin + NAD+ (R09078, EC 1.1.1.304). Catalysed by meso-butanediol dehydrogenase / (S,S)-butanediol dehydrogenase / diacetyl reductase: BSY17_3743, BSY17_3782.
2-Oxoglutarate <=> Succinyl-CoA. 2-Oxoglutarate + CoA + NAD+ <=> Succinyl-CoA + CO2 + NADH + H+ (R08549, EC 1.2.1.105). Catalysed by 2-oxoglutarate dehydrogenase E1 component: sucA (BSY17_2258); dihydrolipoyl dehydrogenase: lpdA; 2-oxoglutarate dehydrogenase E2 component (dihydrolipoamide succinyltransferase): sucB (BSY17_2257).
L-Glutamate <=> 2-Oxoglutarate. 2 L-Glutamate + NADP+ <=> L-Glutamine + 2-Oxoglutarate + NADPH + H+ (R00114, EC 1.4.1.13). Catalysed by glutamate synthase (NADPH) large chain: gltB (BSY17_1324); glutamate synthase (NADPH) small chain: gltD (BSY17_1323).
L-Glutamate <=> L-Glutamyl 5-phosphate. ATP + L-Glutamate <=> ADP + L-Glutamyl 5-phosphate (R00239, EC 2.7.2.11). Catalysed by glutamate 5-kinase: proB (BSY17_2333).
L-Glutamate <=> N-Acetyl-L-glutamate. Acetyl-CoA + L-Glutamate <=> CoA + N-Acetyl-L-glutamate (R00259, EC 2.3.1.1). Catalysed by glutamate N-acetyltransferase / amino-acid N-acetyltransferase: argJ (BSY17_2982).
N-Acetyl-L-glutamate <=> N-Acetyl-L-glutamate 5-phosphate. ATP + N-Acetyl-L-glutamate <=> ADP + N-Acetyl-L-glutamate 5-phosphate (R02649, EC 2.7.2.8). Catalysed by acetylglutamate kinase: argB (BSY17_1931).
L-Glutamate + L-Aspartate 4-semialdehyde <=> 2-Oxoglutarate + L-2,4-Diaminobutanoate (R06977, EC 2.6.1.76). Catalysed by diaminobutyrate-2-oxoglutarate transaminase: ectB (BSY17_1174).
Uroporphyrinogen I <=> Coproporphyrinogen I. Uroporphyrinogen I <=> Coproporphyrinogen I + 4 CO2 (R04972, EC 4.1.1.37). Catalysed by uroporphyrinogen decarboxylase: hemE.
Heme <=> Heme O. Heme + H2O + trans,trans-Farnesyl diphosphate <=> Heme O + Diphosphate (R07411, EC 2.5.1.141). Catalysed by heme o synthase: cyoE (BSY17_1634).
Heme O <=> Heme A. Heme O + H2O + 2 Acceptor <=> Heme A + 2 Reduced acceptor (R07412, EC 1.17.99.9). Catalysed by heme a synthase: BSY17_2382.
3-Phospho-D-glycerate <=> 3-Phospho-D-glyceroyl phosphate. ATP + 3-Phospho-D-glycerate <=> ADP + 3-Phospho-D-glyceroyl phosphate (R01512, EC 2.7.2.3). Catalysed by phosphoglycerate kinase: BSY17_177.
3-Phospho-D-glycerate <=> 3-Phosphonooxypyruvate. 3-Phospho-D-glycerate + NAD+ <=> 3-Phosphonooxypyruvate + NADH + H+ (R01513, EC 1.1.1.95). Catalysed by D-3-phosphoglycerate dehydrogenase / 2-oxoglutarate reductase: serA (BSY17_1650).
L-Serine <=> Pyruvate. L-Serine <=> Pyruvate + Ammonia (R00220, EC 4.3.1.17, 4.3.1.19). Catalysed by L-serine dehydratase: BSY17_287; threonine dehydratase: ilvA (BSY17_2783), BSY17_480.
L-Serine <=> O-Phospho-L-serine. O-Phospho-L-serine + H2O <=> L-Serine + Orthophosphate (R00582, EC 3.1.3.3). Catalysed by phosphoserine phosphatase: serB (BSY17_2595).
O-Phospho-L-serine <=> 3-Phosphonooxypyruvate. O-Phospho-L-serine + 2-Oxoglutarate <=> 3-Phosphonooxypyruvate + L-Glutamate (R04173, EC 2.6.1.52). Catalysed by phosphoserine aminotransferase: BSY17_1649.
L-Cystathionine <=> L-Homocysteine. L-Cystathionine + H2O <=> L-Homocysteine + Ammonia + Pyruvate (R01286, EC 4.4.1.13). Catalysed by cysteine-S-conjugate beta-lyase: metC (BSY17_1744).
L-Homocysteine <=> L-Methionine. 5-Methyltetrahydrofolate + L-Homocysteine <=> Tetrahydrofolate + L-Methionine (R00946, EC 2.1.1.13). Catalysed by 5-methyltetrahydrofolate--homocysteine methyltransferase: metH (BSY17_1982), BSY17_1983.
2-(2'-Methylthio)ethylmalic acid <=> 3-(2'-Methylthio)ethylmalic acid (R08620, EC 4.2.1.170). Catalysed by 3-isopropylmalate/(R)-2-methylmalate dehydratase large subunit: leuC.
2-Oxo-5-methylthiopentanoic acid <=> Homomethionine. 2-Oxo-5-methylthiopentanoic acid + L-Amino acid <=> Homomethionine + 2-Oxo acid (R08622, EC 2.6.1.-). Catalysed by branched-chain amino acid aminotransferase: ilvE.
L-Homocysteine <=> L-Methionine. 5-Methyltetrahydropteroyltri-L-glutamate + L-Homocysteine <=> Tetrahydropteroyltri-L-glutamate + L-Methionine (R04405, EC 2.1.1.14). Catalysed by 5-methyltetrahydropteroyltriglutamate--homocysteine methyltransferase: BSY17_3547.
2-Phospho-D-glycerate <=> Phosphoenolpyruvate. 2-Phospho-D-glycerate <=> Phosphoenolpyruvate + H2O (R00658, EC 4.2.1.11). Catalysed by enolase 1/2/3: eno (BSY17_398).
2-Phospho-D-glycerate <=> 3-Phospho-D-glycerate (R01518, EC 5.4.2.11). Catalysed by 2,3-bisphosphoglycerate-dependent phosphoglycerate mutase: gpmA (BSY17_378); 2,3-bisphosphoglycerate-dependent phosphoglycerate mutase: BSY17_4195, BSY17_895.
Ammonia <=> L-Glutamine. L-Glutamine + H2O <=> L-Glutamate + Ammonia (R00256, EC 3.5.1.2, 6.3.5.5). Catalysed by glutaminase: glsA (BSY17_2956); carbamoyl-phosphate synthase large subunit: carB; carbamoyl-phosphate synthase small subunit: carA; phosphoribosylformylglycinamidine synthase subunit PurQ / glutaminase: purQ (BSY17_2501).
L-Proline <=> (S)-1-Pyrroline-5-carboxylate. L-Proline + NAD+ <=> (S)-1-Pyrroline-5-carboxylate + NADH + H+ (R01248, EC 1.5.1.2). Catalysed by pyrroline-5-carboxylate reductase: proC (BSY17_2244).
L-Proline <=> (S)-1-Pyrroline-5-carboxylate. L-Proline + NADP+ <=> (S)-1-Pyrroline-5-carboxylate + NADPH + H+ (R01251, EC 1.5.1.2). Catalysed by pyrroline-5-carboxylate reductase: proC.
L-Proline <=> (S)-1-Pyrroline-5-carboxylate. L-Proline + Quinone <=> (S)-1-Pyrroline-5-carboxylate + Hydroquinone (R01253, EC 1.5.5.2). Catalysed by RHH-type transcriptional regulator, proline utilization regulon repressor / proline dehydrogenase / delta 1-pyrroline-5-carboxylate dehydrogenase: BSY17_2843.
Links D-Glyceraldehyde and D-Glycerate. D-Glyceraldehyde + NAD+ + H2O <=> D-Glycerate + NADH + H+ (R01752, EC 1.2.1.3). Catalysed by aldehyde dehydrogenase (NAD+): BSY17_2019, BSY17_3508, BSY17_3720, BSY17_3722, BSY17_3744, BSY17_3876, BSY17_925.
CDP-diacylglycerol <=> Phosphatidylserine. CDP-diacylglycerol + L-Serine <=> CMP + Phosphatidylserine (R01800, EC 2.7.8.8). Catalysed by CDP-diacylglycerol---serine O-phosphatidyltransferase: BSY17_2421.
Phosphatidylserine <=> Phosphatidylethanolamine. Phosphatidylserine <=> Phosphatidylethanolamine + CO2 (R02055, EC 4.1.1.65). Catalysed by phosphatidylserine decarboxylase: BSY17_2420.
Phosphatidate <=> CDP-diacylglycerol. CTP + Phosphatidate <=> Diphosphate + CDP-diacylglycerol (R01799, EC 2.7.7.41). Catalysed by phosphatidate cytidylyltransferase: BSY17_2429.
Phosphatidate <=> 1-Acyl-sn-glycerol 3-phosphate. Phosphatidate + CoA <=> 1-Acyl-sn-glycerol 3-phosphate + Acyl-CoA (R02241, EC 2.3.1.51). Catalysed by 1-acyl-sn-glycerol-3-phosphate acyltransferase: BSY17_1334.
Phosphatidylcholine <=> 1,2-Diacyl-sn-glycerol. Phosphatidylcholine + H2O <=> 1,2-Diacyl-sn-glycerol + Choline phosphate (R01312, EC 3.1.4.3). Catalysed by phospholipase C: BSY17_988.
Phosphatidylethanolamine <=> 1,2-Diacyl-sn-glycerol. Phosphatidylethanolamine + H2O <=> 1,2-Diacyl-sn-glycerol + Ethanolamine phosphate (R02052, EC 3.1.4.3). Catalysed by phospholipase C: BSY17_988.
Phosphatidylethanolamine <=> Phosphatidyl-N-methylethanolamine. S-Adenosyl-L-methionine + Phosphatidylethanolamine <=> S-Adenosyl-L-homocysteine + Phosphatidyl-N-methylethanolamine (R02056, EC 2.1.1.17). Catalysed by phosphatidylethanolamine/phosphatidyl-N-methylethanolamine N-methyltransferase: BSY17_1573, BSY17_2709.
Phosphatidyl-N-methylethanolamine <=> Phosphatidyl-N-dimethylethanolamine. S-Adenosyl-L-methionine + Phosphatidyl-N-methylethanolamine <=> S-Adenosyl-L-homocysteine + Phosphatidyl-N-dimethylethanolamine (R03424, EC 2.1.1.71). Catalysed by phosphatidylethanolamine/phosphatidyl-N-methylethanolamine N-methyltransferase: BSY17_1573, BSY17_2709.
